Lahtvee2016 - Automatically generated model for S. cerevisiae - etoh60_1 (BioModels MODEL1511100006), a genome-scale metabolic model of Saccharomyces cerevisiae: subsystems with one or two reactions

1. (DL)-glycerol-3-phosphatase 2, EC 3.1.3.-
   sn-glycerol 3-phosphate + H2O => glycerol + phosphate  (cytosol)
Subsystem: Aminosugars metabolism

1. N-acteylglutamate synthase, mitochondrial
   acetyl-CoA + L-glutamate <=> CoA + N-acetyl-L-glutamate  (mitochondria)
Subsystem: Arginine and Proline Metabolism

1. L-asparaginase 1, EC 3.5.1.1
   L-asparagine + H2O => L-aspartate + NH3  (cytosol)
Subsystem: Asparagine metabolism

1. Glucose-6-phosphate 1-dehydrogenase, EC 1.1.1.49
   NADP(+) + alpha-D-glucose 6-phosphate <=> NADPH + 6-O-phosphono-D-glucono-1,5-lactone  (cytosol)
Subsystem: BI

1. oxoglutarate dehydrogenase (lipoamide)
   2-oxoglutarate + lipoamide <=> S-succinyldihydrolipoamide + CO2  (mitochondria)
2. oxoglutarate dehydrogenase (dihydrolipoamide S-succinyltransferase)
   S-succinyldihydrolipoamide + CoA <=> succinyl-CoA + dihydrolipoamide  (mitochondria)
Subsystem: Citric Acid Cycle

1. aldehyde dehydrogenase (2-methylbutanol, NADP)
   NADPH + 2-methylbutyraldehyde => NADP(+) + 2-methyl-1-butanol  (cytosol)
Subsystem: Complex Alcohol Metabolism

1. alpha-glucosidase, EC 3.2.1.20
   maltose + H2O => 2 alpha-D-glucose  (cytosol)
2. UTP--glucose-1-phosphate uridylyltransferase, EC 2.7.7.9
   D-glucose 1-phosphate + UTP <=> UDP-glucose + diphosphate  (cytosol)
Subsystem: Galactose metabolism

1. Glutathione reductase, EC 1.8.1.7
   oxidized glutathione + NADPH => 2 glutathione + NADP(+)  (cytosol)
2. Glutathione peroxidase 1, EC 1.11.1.9
   2 glutathione + hydrogen peroxide <=> oxidized glutathione + 2 H2O  (cytosol)
Subsystem: Glutathione metabolism

1. Glycerol dehydrogenase (NADP-dependent)
   NADP(+) + glycerol => NADPH + glycerone  (cytosol)
Subsystem: Glycerolipid Metabolism

1. serine racemase;, EC 5.1.1.10, 5.1.1.18
   L-serine <=> D-serine  (cytosol)
Subsystem: Glycine, serine and threonine metabolism

1. Glycogen [starch] synthase isoform 1, EC 2.4.1.11
   UDP-glucose => UDP + glycogen  (cytosol)
2. 1,4-alpha-glucan-branching enzyme, EC 2.4.1.18
   phosphate + glycogen => D-glucose 1-phosphate  (cytosol)
Subsystem: Glycogen metabolism

1. Dolichol-phosphate mannosyltransferase, EC 2.4.1.83
   GDP-mannose + dolichyl phosphate => GDP + dolichyl phosphate D-mannose  (cytosol)
2. Dolichyl-phosphate-mannose--protein mannosyltransferase 1, EC 2.4.1.109
   dolichyl phosphate D-mannose => dolichyl phosphate + mannan  (cytosol)
Subsystem: Glycoprotein metabolism

1. Ureidoglycolate hydrolase, EC 3.5.3.19
   (-)-ureidoglycolate <=> glyoxylate + CO2 + 2 NH3  (cytosol)
2. Ribose-phosphate pyrophosphokinase 1, EC 2.7.6.1
   ATP + D-ribose 5-phosphate <=> AMP + 5-phospho-alpha-D-ribose 1-diphosphate  (cytosol)
Subsystem: Histidine biosynthesis

1. Invertase 2, EC 3.2.1.26
   sucrose [extracellular] + H2O [cytosol] => alpha-D-glucose [extracellular] + D-fructose [extracellular]
Subsystem: Metabolism of other sugars

1. metb1
   L-cysteine + O-acetyl-L-homoserine <=> acetate + L-cystathionine  (cytosol)
Subsystem: Methionine Metabolism

1. Malonyl CoA-acyl carrier protein transacylase, mitochondrial, EC 2.3.1.39
   malonyl-CoA + acyl-carrier protein <=> CoA + malonyl-[acp]  (mitochondria)
Subsystem: Mitochondrial type II fatty acid synthase

1. NADH kinase POS5, mitochondrial, EC 2.7.1.86
   ATP + NAD(+) => ADP + NADP(+)  (mitochondria)
2. NADP phosphatase, EC 3.1.2.-
   NADP(+) + H2O => NAD(+) + phosphate  (mitochondria)
Subsystem: Nicotinic acid synthesis from TRP

1. glutathione peridoxase
   2 reduced glutathione + hydrogen peroxide => oxidized glutathione + 2 H2O  (cytosol)
Subsystem: Other Amino Acid Metabolism

1. 5-diphosphoinositol-1,2,3,4,6-pentakisphosphate synthase
   ATP + myo-inositol hexakisphosphate => ADP + 5-diphosphoinositol pentakisphosphate  (cytosol)
2. 5-diphosphoinositol-1,2,3,4,6-pentakisphosphate diphosphohydrolase
   5-diphosphoinositol pentakisphosphate + H2O => myo-inositol hexakisphosphate + phosphate  (cytosol)
Subsystem: Phospholipid Metabolism

1. Ap4A hydrolase
   P1,P4-bis(5'-adenosyl) tetraphosphate + H2O <=> 2 ADP  (cytosol)
Subsystem: Purine and Pyrimidine Biosynthesis

1. Pyridoxine kinase, EC 2.7.1.35
   ATP + pyridoxamine => ADP + pyridoxamine 5'-phosphate  (cytosol)
2. Hypothetical enzyme, EC 3.1.3.-
   pyridoxamine 5'-phosphate + H2O => pyridoxamine + phosphate  (cytosol)
Subsystem: Pyridoxine (vitamin B6) metabolism

1. 1,3-beta-D-glucan-UDP glucosyltransferase, EC 2.4.1.34
   UDP-glucose => UDP + 1,3-beta-D-glucan  (cytosol)
2. Glucan 1,3-beta-glucosidase, EC 3.2.1.58
   H2O + 1,3-beta-D-glucan => alpha-D-glucose  (cytosol)
Subsystem: Starch and sucrose metabolism

1. GTP/GDP translocase, mitochondrial (electroneutral)
   GDP [mitochondria] + GTP [cytosol] + H(+) [cytosol] => GDP [cytosol] + GTP [mitochondria] + H(+) [mitochondria]
2. AKG transporter, mitochonrial
   2-oxoglutarate [cytosol] + citrate [mitochondria] <=> 2-oxoglutarate [mitochondria] + citrate [cytosol]
Subsystem: Transport, Mitochondrial

1. N-Formyl-L-kynurenine amidohydrolase
   L-formylkynurenine + H2O <=> L-kynurenine + formate  (cytosol)
Subsystem: Tyrosine, Tryptophan, and Phenylalanine Metabolism

1. phosphopantothenoylcysteine synthetase
   L-cysteine + CTP + (R)-4'-phosphopantothenate => CMP + diphosphate + N-((R)-4'-phosphopantothenoyl)-L-cysteine  (cytosol)
Subsystem: Pantothenate and CoA biosynthesis